blankName (saracardoso/Metabolic_Models): genome-scale metabolic model of Homo sapiens
File KUL19_KUL19-B_Naive CD4 Tcells.xml.gz in the GitHub repository saracardoso/Metabolic_Models.

The model has 11894 reactions, 7131 metabolites and 3052 genes. Metabolites by compartment: cytosol 2708, extracellular 1599, mitochondria 817, endoplasmic reticulum 783, peroxisome 422, lysosome 395, Golgi apparatus 286, nucleus 120, inner mitochondria 1.

Subsystems (reactions, genes):
- Transport reactions: 4034, 586
- Exchange/demand reactions: 1497, 0
- Drug metabolism: 572, 55
- Fatty acid oxidation: 455, 65
- Peptide metabolism: 242, 0
- Bile acid biosynthesis: 230, 97
- Formation and hydrolysis of cholesterol esters: 173, 4
- Leukotriene metabolism: 169, 205
- Carnitine shuttle (endoplasmic reticular): 131, 7
- Xenobiotics metabolism: 122, 98
- Sphingolipid metabolism: 120, 134
- Nucleotide metabolism: 118, 159
- Arachidonic acid metabolism: 118, 107
- Carnitine shuttle (mitochondrial): 112, 8
- Phenylalanine, tyrosine and tryptophan biosynthesis: 106, 109
- Purine metabolism: 104, 138
- Glycerophospholipid metabolism: 94, 109
- Inositol phosphate metabolism: 87, 108
- N-glycan metabolism: 84, 69
- Keratan sulfate degradation: 76, 13
- Omega-3 fatty acid metabolism: 75, 53
- Glycerolipid metabolism: 74, 66
- Pyrimidine metabolism: 73, 75
- Steroid metabolism: 73, 92
- Fatty acid activation (cytosolic): 67, 17
- Arginine and proline metabolism: 65, 53
- Glycine, serine and threonine metabolism: 63, 50
- Retinol metabolism: 63, 99
- Fatty acid biosynthesis: 62, 22
- Acyl-CoA hydrolysis: 62, 8
- Estrogen metabolism: 62, 71
- Folate metabolism: 62, 18
- Prostaglandin biosynthesis: 61, 39
- Beta oxidation of even-chain fatty acids (mitochondrial): 59, 13
- Keratan sulfate biosynthesis: 59, 22
- Cholesterol metabolism: 57, 31
- Carnitine shuttle (cytosolic): 56, 3
- Fatty acid activation (endoplasmic reticular): 55, 11
- Tyrosine metabolism: 53, 40
- Miscellaneous: 53, 68
- Valine, leucine, and isoleucine metabolism: 52, 48
- Beta oxidation of even-chain fatty acids (peroxisomal): 50, 9
- Blood group biosynthesis: 49, 16
- Tricarboxylic acid cycle and glyoxylate/dicarboxylate metabolism: 47, 53
- Chondroitin / heparan sulfate biosynthesis: 45, 44
- Vitamin E metabolism: 45, 55
- Chondroitin sulfate degradation: 44, 17
- Glycolysis / Gluconeogenesis: 40, 81
- Cysteine and methionine metabolism: 40, 39
- Glycosphingolipid biosynthesis-lacto and neolacto series: 40, 25
- Omega-6 fatty acid metabolism: 39, 38
- Starch and sucrose metabolism: 38, 31
- Beta oxidation of unsaturated fatty acids (n-9) (peroxisomal): 38, 9
- Beta oxidation of odd-chain fatty acids (mitochondrial): 38, 12
- Alanine, aspartate and glutamate metabolism: 37, 37
- Lysine metabolism: 37, 46
- Protein degradation: 35, 21
- Pyruvate metabolism: 33, 47
- Bile acid recycling: 33, 16
- Amino sugar and nucleotide sugar metabolism: 32, 31
- Fatty acid biosynthesis (unsaturated): 32, 15
- Glycosphingolipid biosynthesis-ganglio series: 32, 24
- Nicotinate and nicotinamide metabolism: 32, 48
- Fatty acid biosynthesis (even-chain): 30, 6
- Eicosanoid metabolism: 30, 32
- Heparan sulfate degradation: 30, 13
- Pentose phosphate pathway: 29, 29
- Fatty acid biosynthesis (odd-chain): 29, 1
- Linoleate metabolism: 29, 61
- Androgen metabolism: 29, 23
- Glycosylphosphatidylinositol (GPI)-anchor biosynthesis: 29, 25
- Vitamin D metabolism: 28, 10
- Cholesterol biosynthesis 1 (Bloch pathway): 27, 21
- Biopterin metabolism: 27, 12
- Pool reactions: 25, 19
- Protein assembly: 24, 13
- Beta oxidation of poly-unsaturated fatty acids (mitochondrial): 22, 11
- Galactose metabolism: 21, 29
- Propanoate metabolism: 21, 45
- Acylglycerides metabolism: 21, 39
- Beta oxidation of phytanic acid (peroxisomal): 21, 24
- Beta oxidation of unsaturated fatty acids (n-9) (mitochondrial): 21, 14
- Glycosphingolipid metabolism: 21, 78
- Isolated: 21, 474
- Aminoacyl-tRNA biosynthesis: 20, 20
- Fatty acid elongation (even-chain): 20, 15
- O-glycan metabolism: 19, 33
- Beta oxidation of di-unsaturated fatty acids (n-6) (peroxisomal): 19, 11
- Beta oxidation of di-unsaturated fatty acids (n-6) (mitochondrial): 19, 16
- Pantothenate and CoA biosynthesis: 19, 15
- Porphyrin metabolism: 18, 18
- Fructose and mannose metabolism: 17, 27
- Glutathione metabolism: 17, 33
- Beta oxidation of unsaturated fatty acids (n-7) (mitochondrial): 17, 14
- Cholesterol biosynthesis 3 (Kandustch-Russell pathway): 16, 9
- Pentose and glucuronate interconversions: 15, 13
- Histidine metabolism: 15, 45
- Tryptophan metabolism: 14, 19
- Biotin metabolism: 14, 4
- Beta-alanine metabolism: 13, 19
- Beta oxidation of branched-chain fatty acids (mitochondrial): 13, 10
- Serotonin and melatonin biosynthesis: 13, 29
- Metabolism of other amino acids: 12, 9
- Fatty acid elongation (odd-chain): 12, 15
- Fatty acid desaturation (even-chain): 12, 6
- Dietary fiber binding: 12, 0
- Glucocorticoid biosynthesis: 11, 8
- Ascorbate and aldarate metabolism: 11, 8
- Vitamin B6 metabolism: 11, 8
- Oxidative phosphorylation: 10, 100
- ROS detoxification: 10, 4
- Terpenoid backbone biosynthesis: 10, 8
- Glycosphingolipid biosynthesis-globo series: 10, 13
- Ubiquinone synthesis: 10, 3
- Artificial reactions: 9, 0
- Protein modification: 8, 205
- Sulfur metabolism: 8, 7
- C5-branched dibasic acid metabolism: 8, 3
- Carnitine shuttle (peroxisomal): 8, 7
- Beta oxidation of unsaturated fatty acids (n-7) (peroxisomal): 8, 9
- Ether lipid metabolism: 8, 40
- Phosphatidylinositol phosphate metabolism: 8, 9
- Butanoate metabolism: 7, 18
- Riboflavin metabolism: 6, 13
- Thiamine metabolism: 6, 3
- Vitamin A metabolism: 6, 7
- Phenylalanine metabolism: 6, 3
- Cholesterol biosynthesis 2: 4, 3
- Heme synthesis: 4, 2
- Vitamin B12 metabolism: 3, 2
- Heme degradation: 3, 3
- CoA synthesis: 3, 1
- Fatty acid desaturation (odd-chain): 2, 2
- Urea cycle: 2, 1
- Hippurate metabolism: 2, 0
- Lipoic acid metabolism: 1, 1
- Beta oxidation of odd-chain fatty acids (peroxisomal): 1, 0
- Vitamin C metabolism: 1, 0
- Vitamin B2 metabolism: 1, 1
- CoA catabolism: 1, 0

Biomass reaction Protein pool for biomass reaction: 0.0721 glycyl-tRNA(gly) + 0.0801 L-alanyl-tRNA(ala) + 0.0512 L-arginyl-tRNA(arg) + 0.0375 L-asparaginyl-tRNA(asn) + 0.0556 L-aspartyl-tRNA(asp) + 0.0183 L-cysteinyl-tRNA(cys) + 0.0428 L-glutaminyl-tRNA(gln) + 0.0783 L-glutamyl-tRNA(glu) + 0.0228 L-histidyl-tRNA(his) + 0.0442 L-isoleucyl-tRNA(ile) + 0.0911 L-leucyl-tRNA(leu) + 0.0719 L-lysyl-tRNA(lys) + 0.0222 L-methionyl-tRNA(met) + 0.0368 L-phenylalanyl-tRNA(phe) + 0.051 L-prolyl-tRNA(pro) + 0.0661 L-seryl-tRNA(ser) + 0.0535 L-threonyl-tRNA(thr) + 0.0098 L-tryptophanyl-tRNA(trp) + 0.0281 L-tyrosyl-tRNA(tyr) + 0.0667 L-valyl-tRNA(val) => 0.0801 tRNA(ala) + 0.0512 tRNA(arg) + 0.0375 tRNA(asn) + 0.0556 tRNA(asp) + 0.0183 tRNA(cys) + 0.0428 tRNA(gln) + 0.0783 tRNA(glu) + 0.0721 tRNA(gly) + 0.0228 tRNA(his) + 0.0442 tRNA(ile) + 0.0911 tRNA(leu) + 0.0719 tRNA(lys) + 0.0222 tRNA(met) + 0.0368 tRNA(phe) + 0.051 tRNA(pro) + 0.0661 tRNA(ser) + 0.0535 tRNA(thr) + 0.0098 tRNA(trp) + 0.0281 tRNA(tyr) + 0.0667 tRNA(val) + protein pool biomass

Biomass reaction Lipid pool for biomass reaction: 0.1155 cholesterol + 0.0115 cholesterol-ester pool + 0.0205 CL pool + 0.5029 PC-LD pool + 0.1905 PE-LD pool + 0.0692 PI pool + 0.019 PS-LD pool + 0.0613 SM pool + 0.0096 PG-CL pool => lipid pool biomass